Inorganic Ion Transport and Metabolism in an organism or community that the file does not name
Subsystem of ModelinRefCondition_dcamp (SystemsBioinformatics/cbmpy), a genome-scale metabolic model of an organism or community that the file does not name. It holds 11 reactions.
The model file names no subsystems; reactions are grouped by the subsystem or pathway that their identifiers have in BiGG, VMH, KEGG or MetaCyc, so a group may be only a fragment of its pathway.

1. iron (II) transport via ABC system (periplasm)
   ATP [cytosol] + H2O [cytosol] + Fe2+ [periplasm] → ADP [cytosol] + H+ [cytosol] + Phosphate [cytosol] + Fe2+ [cytosol]

2. Cobalt (Co+2) ABC transporter (periplasm)
   ATP [cytosol] + H2O [cytosol] + Co2+ [cytosol] → ADP [cytosol] + H+ [cytosol] + Phosphate [cytosol] + Co2+ [periplasm]

3. sulfate transport via ABC system (periplasm), EC 3.6.3.25
   ATP [cytosol] + H2O [cytosol] + Sulfate [periplasm] → ADP [cytosol] + H+ [cytosol] + Phosphate [cytosol] + Sulfate [cytosol]

4. sodium transport out via proton antiport (cytoplasm to periplasm)
   H+ [periplasm] + Sodium [cytosol] ⇌ H+ [cytosol] + Sodium [periplasm]

5. phosphate transport via ABC system (uptake, periplasm), EC 3.6.3.27
   ATP [cytosol] + H2O [cytosol] + Phosphate [periplasm] → ADP [cytosol] + H+ [cytosol] + 2 Phosphate [cytosol]

6. ammonia ireversible transport (periplasm)
   H+ [periplasm] + Ammonium [periplasm] → H+ [cytosol] + Ammonium [cytosol]

7. calcium (Ca+2) transport out via proton antiport (periplasm)
   H+ [periplasm] + Calcium [cytosol] → H+ [cytosol] + Calcium [periplasm]

8. magnesium (+2) transport in via P-type Atpase
   ATP [cytosol] + H2O [cytosol] + magnesium [periplasm] → ADP [cytosol] + H+ [cytosol] + Phosphate [cytosol] + magnesium [cytosol]

9. molybdate transport via ABC system (periplasm), EC 3.6.3.29
   ATP [cytosol] + H2O [cytosol] + Molybdate [periplasm] → ADP [cytosol] + H+ [cytosol] + Phosphate [cytosol] + Molybdate [cytosol]

10. Zinc (Zn+2) ABC transporter (periplasm), EC 3.6.3.5
   ATP [cytosol] + H2O [cytosol] + Zinc [cytosol] → ADP [cytosol] + H+ [cytosol] + Phosphate [cytosol] + Zinc [periplasm]

11. zinc (Zn+2) transport via ABC system (periplasm), EC 3.6.3.5
   ATP [cytosol] + H2O [cytosol] + Zinc [periplasm] → ADP [cytosol] + H+ [cytosol] + Phosphate [cytosol] + Zinc [cytosol]